One subsystem of KBase model GCF_000020645.1, a genome-scale metabolic model of Pelodictyon phaeoclathratiforme BU-1: 5 reactions and 3 genes.
The model file names no subsystems; reactions are grouped by the subsystem or pathway that their identifiers have in BiGG, VMH, KEGG or MetaCyc, so a group may be only a fragment of its pathway.

reaction | equation | compartment | EC | gene rule | PMID
Undecaprenyl-diphosphate phosphohydrolase | H2O + Bactoprenyl diphosphate => Phosphate + 2 H+ + Undecaprenylphosphate | cytosol | 3.6.1.27 | PPHA_RS11120 | -
UDPMurAc(oyl-L-Ala-D-gamma-Glu-L-Lys-D-Ala-D-Ala):undecaprenyl-phosphate phospho-N-acetylmuramoyl-pentapeptide-transferase | Undecaprenylphosphate + UDPMurAc(oyl-L-Ala-D-gamma-Glu-L-Lys-D-Ala-D-Ala) <=> UMP + MurAc(oyl-L-Ala-D-gamma-Glu-L-Lys-D-Ala-D-Ala)-diphospho- undecaprenol | cytosol | 2.7.8.13 | PPHA_RS14260 | -
UDP-N-acetylmuramoyl-L-alanyl-gamma-D-glutamyl-meso-2,6-diaminopimeloyl-D-alanyl-D-alanine:undecaprenyl-phosphate phospho-N-acetylmuramoyl-pentapeptide-transferase | Undecaprenylphosphate + UDP-N-acetylmuramoyl-L-alanyl-D-glutamyl-6-carboxy-L-lysyl-D-alanyl- D-alanine <=> UMP + Undecaprenyl-diphospho-N-acetylmuramoyl-L-alanyl-D-glutamyl-meso-2-6-diaminopimeloyl-D-alanyl-D-alanine | cytosol | 2.7.8.13 | PPHA_RS14260 | -
UDP-N-acetyl-D-glucosamine:undecaprenyl-diphospho-N-acetylmuramoyl-L-alanyl-gamma-D-glutamyl-meso-2,6-diaminopimeloyl-D-alanyl-D-alanine 4-beta-N-acetylglucosaminlytransferase | UDP-N-acetylglucosamine + Undecaprenyl-diphospho-N-acetylmuramoyl-L-alanyl-D-glutamyl-meso-2-6-diaminopimeloyl-D-alanyl-D-alanine <=> UDP + Undecaprenyl-diphospho-N-acetylmuramoyl--N-acetylglucosamine-L-ala-D-glu-meso-2-6-diaminopimeloyl-D-ala-D-ala | cytosol | 2.4.1.227 | PPHA_RS14245 | -
UDP-N-acetyl-D-glucosamine:N-acetyl-alpha-D-muramyl(oyl-L-Ala-gamma-D-Glu-L-Lys-D-Ala-D-Ala)-diphosphoundecaprenol 4-beta-N-acetylglucosaminlytransferase | UDP-N-acetylglucosamine + MurAc(oyl-L-Ala-D-gamma-Glu-L-Lys-D-Ala-D-Ala)-diphospho- undecaprenol <=> UDP + Undecaprenyl-diphospho-N-acetylmuramoyl-(N-acetylglucosamine)-L-alanyl-gamma-D-glutamyl-L-lysyl-D-alanyl-D-alanine | cytosol | 2.4.1.227 | PPHA_RS14245 | -

Genes: PPHA_RS14245, PPHA_RS14260, PPHA_RS11120

Subsystem: Peptidoglycan biosynthesis